Folate biosynthesis in Butyricimonas synergistica 2 (metagenomic species pangenome msp_0151)
Subsystem of Gut microbiome atlas model msp_0151, a genome-scale metabolic model of Butyricimonas synergistica 2 (metagenomic species pangenome msp_0151). It holds 12 reactions.
The model file names no subsystems; reactions are grouped by the subsystem or pathway that their identifiers have in BiGG, VMH, KEGG or MetaCyc, so a group may be only a fragment of its pathway.

1. GTP 7,8-8,9-dihydrolase, EC 3.5.4.16
   H2O + GTP => Formamidopyrimidine nucleoside triphosphate  (cytosol)

2. Formamidopyrimidine nucleoside triphosphate 7,8-8,9-dihydrolase, EC 3.5.4.16
   H2O + Formamidopyrimidine nucleoside triphosphate <=> Formate + H+ + 2,5-Diaminopyrimidine nucleoside triphosphate  (cytosol)

3. GTP 7,8-8,9-dihydrolase, EC 3.5.4.16, 6.-.-.-
   2,5-Diaminopyrimidine nucleoside triphosphate <=> 2,5-Diamino-6-(5'-triphosphoryl-3',4'-trihydroxy-2'-oxopentyl)- amino-4-oxopyrimidine  (cytosol)

4. 2-Amino-4-hydroxy-6-(erythro-1,2,3-trihydroxypropyl), EC 3.5.4.16
   2,5-Diamino-6-(5'-triphosphoryl-3',4'-trihydroxy-2'-oxopentyl)- amino-4-oxopyrimidine => H2O + 7,8-Dihydroneopterin 3'-triphosphate  (cytosol)

5. 2-Amino-4-hydroxy-6-(erythro-1,2,3-trihydroxypropyl), EC 4.2.3.12
   7,8-Dihydroneopterin 3'-triphosphate <=> H+ + Triphosphate + 6-Pyruvoyltetrahydropterin  (cytosol)

6. 2-Amino-4-hydroxy-6-(erythro-1,2,3-trihydroxypropyl), EC 3.1.3.1
   3 H2O + 7,8-Dihydroneopterin 3'-triphosphate => 3 Phosphate + 3 H+ + Dihydroneopterin  (cytosol)

7. 2-Amino-4-hydroxy-6-(D-erythro-1,2,3-trihydroxypropyl)-7,8-, EC 4.1.2.25
   Dihydroneopterin <=> Glycolaldehyde + 6-hydroxymethyl dihydropterin  (cytosol)

8. 2-Amino-4-hydroxy-6-hydroxymethyl-7,8-dihydropteridine:4-, EC 2.5.1.15
   ABEE + 6-hydroxymethyl dihydropterin => H2O + Dihydropteroate  (cytosol)

9. Dihydroneopterin triphosphate pyrophosphatase, EC 3.6.1.-
   H2O + 7,8-Dihydroneopterin 3'-triphosphate => PPi + Dihydroneopterin phosphate  (cytosol)

10. chorismate:L-glutamine aminotransferase, EC 2.6.1.85
   L-Glutamine + Chorismate => L-Glutamate + ADC  (cytosol)

11. 4-amino-4-deoxychorismate pyruvate-lyase, EC 4.1.3.38
   ADC => Pyruvate + H+ + ABEE  (cytosol)

12. 2-Amino-4-hydroxy-6-hydroxymethyl-7,8-dihydropteridine-, EC 2.5.1.15
   ABEE + 2-Amino-4-hydroxy-6-hydroxymethyl-7-8-dihydropteridinediphosphate => PPi + Dihydropteroate  (cytosol)